One subsystem of blankName (saracardoso/Metabolic_Models), a genome-scale metabolic model of Homo sapiens: 29 reactions and 23 genes.

1. MAR01945, EC 1.14.99.9
   H+ + NADPH + O2 + pregnenolone => 17alpha-hydroxypregnenolone + H2O + NADP+  (endoplasmic reticulum)
   Genes: CYP17A1 Closed in the default model.

2. MAR01960, EC 1.14.99.-
   17alpha-hydroxypregnenolone + NADPH + O2 => acetate + dehydroepiandrosterone + H2O + NADP+  (endoplasmic reticulum)
   Genes: CYP17A1 or BCO2
   Evidence: PMID 7578007, 10049998, 7578007, 10049998 Closed in the default model.

3. MAR01968, EC 1.1.1.145
   dehydroepiandrosterone + NAD+ => 5-androstene-3,17-dione + H+ + NADH  (endoplasmic reticulum)
   Genes: HSD3B1 or HSD3B2 Closed in the default model.

4. MAR01971, EC 5.3.3.1
   5-androstene-3,17-dione + H+ + NAD+ => 4-androstene-3,17-dione + NADH  (endoplasmic reticulum)
   Genes: HSD3B1 or HSD3B2
   Evidence: PMID 2243100, 9536209 Closed in the default model.

5. MAR01974, EC 1.1.1.62, 1.1.1.64
   4-androstene-3,17-dione + H+ + NADPH => NADP+ + testosterone  (endoplasmic reticulum)
   Genes: HSD17B6 or HSD17B2 or HSD17B1 or HSD17B3 or HSD17B7 or HSD17B12 or AKR1C3 or HSD17B11 or HSD17B8
   Evidence: PMID 10049998 Closed in the default model.

6. MAR01977, EC 1.3.1.22
   H+ + NADPH + testosterone => 5-alpha-dihydrotestosterone + NADP+  (endoplasmic reticulum)
   Genes: SRD5A3 or SRD5A1 or SRD5A2
   Evidence: PMID 2339109, 1944596, 9208814, 17986282, 9536209 Closed in the default model.

7. MAR02015, EC 1.3.1.22
   4-androstene-3,17-dione + H+ + NADPH => 5alpha-androstane-3,17-dione + NADP+  (endoplasmic reticulum)
   Genes: SRD5A3 or SRD5A1 or SRD5A2 Closed in the default model.

8. MAR02017, EC 1.1.1.209, 1.1.1.213, 1.1.1.50
   5alpha-androstane-3,17-dione + H+ + NADH => androsterone + NAD+  (endoplasmic reticulum)
   Genes: AKR1C2 or AKR1C1 or AKR1C3 or AKR1C4 Closed in the default model.

9. MAR02019, EC 1.1.1.209, 1.1.1.213, 1.1.1.50
   5alpha-androstane-3,17-dione + H+ + NADPH => androsterone + NADP+  (endoplasmic reticulum)
   Genes: AKR1C2 or AKR1C1 or AKR1C3 or AKR1C4 Closed in the default model.

10. MAR02020, EC 3.1.6.2
   androsterone sulfate + H2O <=> androsterone + H+ + sulfate  (cytosol)
   Genes: STS
   Evidence: PMID 2969800

11. MAR02025, EC 3.1.6.2
   5-alpha-dihydrotestosterone + H+ + sulfate => 5alpha-dihydrotestosterone-sulfate + H2O  (cytosol)
   Genes: STS
   Evidence: PMID 11886493 Closed in the default model.

12. MAR01944, EC 1.14.99.9
   H+ + NADPH + O2 + pregnenolone => 17alpha-hydroxypregnenolone + H2O + NADP+  (cytosol)
   Genes: CYP17A1
   Evidence: PMID 10406467

13. MAR01958, EC 4.1.2.30
   17alpha-hydroxypregnenolone + 2 H+ + 2 NADPH + O2 => acetaldehyde + dehydroepiandrosterone + 2 H2O + 2 NADP+  (cytosol)
   Genes: CYP17A1
   Evidence: PMID 10406467, 9536209 Closed in the default model.

14. MAR01967, EC 1.1.1.145
   dehydroepiandrosterone + NAD+ => 5-androstene-3,17-dione + H+ + NADH  (cytosol)
   Genes: HSD3B1 or HSD3B2 Closed in the default model.

15. MAR01970, EC 5.3.3.1
   5-androstene-3,17-dione + H+ + NAD+ => 4-androstene-3,17-dione + NADH  (cytosol)
   Genes: HSD3B1 or HSD3B2
   Evidence: PMID 2243100, 9536209 Closed in the default model.

16. MAR01973, EC 1.1.1.62, 1.1.1.64
   4-androstene-3,17-dione + H+ + NADPH => NADP+ + testosterone  (cytosol)
   Genes: HSD17B6 or HSD17B2 or HSD17B1 or HSD17B3 or HSD17B7 or HSD17B12 or AKR1C3 or HSD17B11 or HSD17B8
   Evidence: PMID 2197970, 8547185, 8075637, 9536209, 10049998 Closed in the default model.

17. MAR01976, EC 1.3.1.22
   H+ + NADPH + testosterone => 5-alpha-dihydrotestosterone + NADP+  (cytosol)
   Genes: SRD5A3 or SRD5A1 or SRD5A2
   Evidence: PMID 2339109, 1944596, 9208814, 17986282, 9536209 Closed in the default model.

18. MAR01978, EC 1.1.1.50
   5-alpha-dihydrotestosterone + H+ + NADPH <=> 5alpha-androstane-3alpha,17beta-diol + NADP+  (cytosol)
   Genes: AKR1C4
   Evidence: PMID 11134149, 10487690

19. MAR02014, EC 1.3.1.3, 1.3.99.6
   4-androstene-3,17-dione + H+ + NADPH <=> 5alpha-androstane-3,17-dione + NADP+  (cytosol)
   Genes: AKR1D1

20. MAR02016, EC 1.1.1.209, 1.1.1.213, 1.1.1.50
   5alpha-androstane-3,17-dione + H+ + NADH => androsterone + NAD+  (cytosol)
   Genes: AKR1C2 or AKR1C1 or AKR1C3 or AKR1C4 Closed in the default model.

21. MAR02018, EC 1.1.1.209, 1.1.1.213, 1.1.1.50
   5alpha-androstane-3,17-dione + H+ + NADPH => androsterone + NADP+  (cytosol)
   Genes: AKR1C2 or AKR1C1 or AKR1C3 or AKR1C4 Closed in the default model.

22. MAR01969, EC 2.8.2.4
   dehydroepiandrosterone + PAPS => dehydroepiandrosterone sulfate + H+ + PAP  (cytosol)
   Genes: SULT1E1
   Evidence: PMID 7589785, 10049998

23. MAR01959, EC 1.14.99.-
   17alpha-hydroxypregnenolone + NADPH + O2 => acetate + dehydroepiandrosterone + H2O + NADP+  (cytosol)
   Genes: CYP17A1 or BCO2
   Evidence: PMID 7578007, 10049998, 7578007, 10049998

24. MAR01962, EC 2.8.2.2
   17alpha-hydroxypregnenolone + PAPS => 17alpha-hydroxypregnenolone sulfate + H+ + PAP  (cytosol)
   Genes: SULT2B1
   Evidence: PMID 1606923, 10049998

25. MAR01963, EC 3.1.6.2
   17alpha-hydroxypregnenolone sulfate + H2O => 17alpha-hydroxypregnenolone + H+ + sulfate  (cytosol)
   Genes: STS
   Evidence: PMID 1606923, 10049998 Closed in the default model.

26. MAR01982, EC 1.1.1.145
   17alpha-hydroxypregnenolone + NAD+ => H+ + NADH + pregn-5-ene-3,20-dione-17-ol  (cytosol)
   Genes: HSD3B1 or HSD3B2
   Evidence: PMID 2243100, 2770297, 1944309, 12832414 Closed in the default model.

27. MAR01983, EC 5.3.3.1
   pregn-5-ene-3,20-dione-17-ol => 17alpha-hydroxyprogesterone  (cytosol)
   Genes: HSD3B1 or HSD3B2
   Evidence: PMID 2243100 Closed in the default model.

28. MAR01952, EC 2.8.2.2
   PAPS + pregnenolone => H+ + PAP + pregnenolone sulfate  (cytosol)
   Genes: SULT2B1

29. MAR01953, EC 3.1.6.2
   H2O + pregnenolone sulfate => H+ + pregnenolone + sulfate  (cytosol)
   Genes: STS
   Evidence: PMID 10049998, 1606923 Closed in the default model.

Genes: CYP17A1, SULT2B1, STS, BCO2, HSD3B1, HSD3B2, SULT1E1, HSD17B6, HSD17B2, HSD17B1, HSD17B3, HSD17B7, HSD17B12, AKR1C3, HSD17B11, HSD17B8, SRD5A3, SRD5A1, SRD5A2, AKR1C4, AKR1D1, AKR1C2, AKR1C1

Subsystem: Androgen metabolism